One subsystem of ZS_bin_12_pep (JianfengLiu1/Biohydrogen_GEMs_iMeta), a genome-scale metabolic model of an organism or community that the file does not name: 12 reactions and 14 genes.
The model file names no subsystems; reactions are grouped by the subsystem or pathway that their identifiers have in BiGG, VMH, KEGG or MetaCyc, so a group may be only a fragment of its pathway.

1. Alkaline phosphatase  Dihydroneopterin, EC 3.1.3.1
   2-Amino-4-hydroxy-6-(erythro-1,2,3-trihydroxypropyl)dihydropteridine triphosphate + 3 H2O -> Dihydroneopterin + 2 H+ + 3 Phosphate  (cytosol)
   Genes: ZS_bin_12_GM001010
   KEGG R04620; MetaNetX MNXR139295

2. Glycolaldehyde dehydrogenase, EC 1.2.1.21
   Glycolaldehyde + H2O + NAD+ -> Glycolate + 2 H+ + NADH  (cytosol)
   Rhea 20001, 20002; KEGG R01333; MetaNetX MNXR100060

3. 2-amino-4-hydroxy-6-hydroxymethyldihydropteridine diphosphokinase
   2 Amino 4 hydroxy 6 hydroxymethyl 7 8 dihydropteridine + ATP -> 2 Amino 4 hydroxy 6 hydroxymethyl 7 8 dihydropteridine diphosphate + AMP + H+  (cytosol)
   Genes: ZS_bin_12_GM001185
   MetaNetX MNXR138523

4. Dihydropteroate synthase, EC 2.5.1.15
   2 Amino 4 hydroxy 6 hydroxymethyl 7 8 dihydropteridine diphosphate + 4-Aminobenzoate -> Dihydropteroate + Diphosphate  (cytosol)
   Genes: ZS_bin_12_GM000782
   MetaNetX MNXR143108

5. Formate-tetrahydrofolate ligase, EC 6.3.4.3
   ATP + Formate + 5,6,7,8-Tetrahydrofolate -> 10-Formyltetrahydrofolate + ADP + Phosphate  (cytosol)
   Genes: ZS_bin_12_GM000171
   Rhea 20221, 20222; KEGG R00943; MetaNetX MNXR99672

6. Methenyltetrahydrofolate cyclohydrolase, EC 1.5.1.15, 3.5.4.9
   H2O + 5,10-Methenyltetrahydrofolate <-> 10-Formyltetrahydrofolate + H+  (cytosol)
   Genes: ZS_bin_12_GM000171 or ZS_bin_12_GM000219
   Rhea 23700, 23701; KEGG R01655; MetaNetX MNXR101748

7. 5-Formyltetrahydrofolate, EC 2.1.2.5
   5-Formyltetrahydrofolate + L-Glutamate -> N-Formyl-L-glutamate + 5,6,7,8-Tetrahydrofolate  (cytosol)
   Genes: ZS_bin_12_GM001350
   Rhea 23240, 23241; KEGG R03189; MetaNetX MNXR100282

8. Glycine Cleavage System, EC 1.4.4.2, 1.8.1.4, 2.1.2.10
   Glycine + NAD+ + 5,6,7,8-Tetrahydrofolate -> CO2 + 5,10-Methylenetetrahydrofolate + NADH + Ammonium  (cytosol)
   Genes: (ZS_bin_12_GM002114 and ZS_bin_12_GM002117 and ZS_bin_12_GM002118 and ZS_bin_12_GM002120) or (ZS_bin_12_GM002114 and ZS_bin_12_GM002117 and ZS_bin_12_GM002118 and ZS_bin_12_GM002119 and ZS_bin_12_GM002120)
   Rhea 27758, 27759; KEGG R01221; MetaNetX MNXR100330

9. Methylenetetrahydrofolate dehydrogenase (NADP), EC 1.5.1.5
   5,10-Methylenetetrahydrofolate + NADP+ <-> 5,10-Methenyltetrahydrofolate + NADPH  (cytosol)
   Genes: ZS_bin_12_GM000219
   Rhea 22812, 22813; KEGG R01220; MetaNetX MNXR101749

10. Methenyltetrahydrofolate cyclohydrolase, EC 1.5.1.15, 3.5.4.9
   H2O + 5,10-Methenyltetrahydrofolate -> 10-Formyltetrahydrofolate + H+  (cytosol)
   Genes: ZS_bin_12_GM000219
   Rhea 23700, 23701; KEGG R01655; MetaNetX MNXR101748

11. Tetrahydrofolate aminomethyltransferase, EC 2.1.2.10
   H2O + 5,10-Methenyltetrahydrofolate -> 5-Formyltetrahydrofolate + H+  (cytosol)
   Genes: ZS_bin_12_GM001758
   Rhea 34767, 34768; KEGG R02300; MetaNetX MNXR99614

12. 5 10 methylenetetrahydrofolatereductase  NADPH, EC 1.5.1.20
   2 H+ + 5,10-Methylenetetrahydrofolate + NADPH -> 5-Methyltetrahydrofolate + NADP+  (cytosol)
   Genes: ZS_bin_12_GM000173 or ZS_bin_12_GM000408
   Rhea 19817, 19818; KEGG R01224; MetaNetX MNXR101752

Genes: ZS_bin_12_GM001010, ZS_bin_12_GM000782, ZS_bin_12_GM000171, ZS_bin_12_GM001350, ZS_bin_12_GM002114, ZS_bin_12_GM002117, ZS_bin_12_GM002118, ZS_bin_12_GM002120, ZS_bin_12_GM002119, ZS_bin_12_GM001185, ZS_bin_12_GM000219, ZS_bin_12_GM000173, ZS_bin_12_GM000408, ZS_bin_12_GM001758

Subsystem: Folate Metabolism